Biosynthesis of amino acids - Bacteroides zoogleoformans
KEGG pathway bzg01230
Organism: Bacteroides zoogleoformans (Prokaryotes > Bacteria > Bacteroidota > Bacteroides)
The steps and any description are KEGG's general ones. This genome's genes are matched to them by orthology.
Class: Pathway map

[Valine/isoleucine biosynthesis, pyruvate => valine / 2-oxobutanoate => isoleucine (module M00019, complete in this genome)]
(1) Pyruvate => (S)-2-Acetolactate. (S)-2-Acetolactate + CO2 <=> 2 Pyruvate (R00226, EC 2.2.1.6). Catalysed by acetolactate synthase I/II/III large subunit: ilvB (C4H11_04210); acetolactate synthase I/III small subunit: ilvN (C4H11_04205).
(2) (S)-2-Acetolactate <=> 3-Hydroxy-3-methyl-2-oxobutanoic acid (R05071, EC 1.1.1.86). Catalysed by ketol-acid reductoisomerase: ilvC (C4H11_04195).
(3) 3-Hydroxy-3-methyl-2-oxobutanoic acid => (R)-2,3-Dihydroxy-3-methylbutanoate. (R)-2,3-Dihydroxy-3-methylbutanoate + NADP+ <=> 3-Hydroxy-3-methyl-2-oxobutanoic acid + NADPH + H+ (R04440, EC 1.1.1.86). Catalysed by ketol-acid reductoisomerase: ilvC.
Alternative to steps 2-3: (S)-2-Acetolactate => (R)-2,3-Dihydroxy-3-methylbutanoate. (R)-2,3-Dihydroxy-3-methylbutanoate + NADP+ <=> (S)-2-Acetolactate + NADPH + H+ (R04439, EC 1.1.1.86). Catalysed by ketol-acid reductoisomerase: ilvC.
(4) (R)-2,3-Dihydroxy-3-methylbutanoate => 3-Methyl-2-oxobutanoic acid. (R)-2,3-Dihydroxy-3-methylbutanoate <=> 3-Methyl-2-oxobutanoic acid + H2O (R04441, EC 4.2.1.9). Catalysed by dihydroxy-acid dehydratase: C4H11_04215.
(5) 3-Methyl-2-oxobutanoic acid <=> L-Valine. L-Valine + 2-Oxoglutarate <=> 3-Methyl-2-oxobutanoic acid + L-Glutamate (R01214, EC 2.6.1.42). Catalysed by branched-chain amino acid aminotransferase: C4H11_06335.
(6) New starting compound: 2-Oxobutanoate => (S)-2-Aceto-2-hydroxybutanoate. Pyruvate + 2-Oxobutanoate <=> (S)-2-Aceto-2-hydroxybutanoate + CO2 (R08648, EC 2.2.1.6). Catalysed by acetolactate synthase I/II/III large subunit: ilvB; acetolactate synthase I/III small subunit: ilvN.
(7) (S)-2-Aceto-2-hydroxybutanoate <=> (R)-3-Hydroxy-3-methyl-2-oxopentanoate (R05069, EC 1.1.1.86). Catalysed by ketol-acid reductoisomerase: ilvC.
(8) (R)-3-Hydroxy-3-methyl-2-oxopentanoate => (R)-2,3-Dihydroxy-3-methylpentanoate. (R)-2,3-Dihydroxy-3-methylpentanoate + NADP+ <=> (R)-3-Hydroxy-3-methyl-2-oxopentanoate + NADPH + H+ (R05068, EC 1.1.1.86). Catalysed by ketol-acid reductoisomerase: ilvC.
(9) (R)-2,3-Dihydroxy-3-methylpentanoate => (S)-3-Methyl-2-oxopentanoic acid. (R)-2,3-Dihydroxy-3-methylpentanoate <=> (S)-3-Methyl-2-oxopentanoic acid + H2O (R05070, EC 4.2.1.9). Catalysed by dihydroxy-acid dehydratase: C4H11_04215.
(10) (S)-3-Methyl-2-oxopentanoic acid <=> L-Isoleucine. L-Isoleucine + 2-Oxoglutarate <=> (S)-3-Methyl-2-oxopentanoic acid + L-Glutamate (R02199, EC 2.6.1.42). Catalysed by branched-chain amino acid aminotransferase: C4H11_06335.

[Histidine biosynthesis, PRPP => histidine (module M00026, complete in this genome)]
(1) 5-Phospho-alpha-D-ribose 1-diphosphate => 1-(5-Phospho-D-ribosyl)-ATP. 1-(5-Phospho-D-ribosyl)-ATP + Diphosphate <=> ATP + 5-Phospho-alpha-D-ribose 1-diphosphate (R01071, EC 2.4.2.17). Catalysed by ATP phosphoribosyltransferase: C4H11_01520.
(2) 1-(5-Phospho-D-ribosyl)-ATP => Phosphoribosyl-AMP. 1-(5-Phospho-D-ribosyl)-ATP + H2O <=> Phosphoribosyl-AMP + Diphosphate (R04035, EC 3.6.1.31). Catalysed by phosphoribosyl-AMP cyclohydrolase / phosphoribosyl-ATP pyrophosphohydrolase: C4H11_13250.
(3) Phosphoribosyl-AMP => 5-(5-Phospho-D-ribosylaminoformimino)-1-(5-phosphoribosyl)-imidazole-4-carboxamide. Phosphoribosyl-AMP + H2O <=> 5-(5-Phospho-D-ribosylaminoformimino)-1-(5-phosphoribosyl)-imidazole-4-carboxamide (R04037, EC 3.5.4.19). Catalysed by phosphoribosyl-AMP cyclohydrolase / phosphoribosyl-ATP pyrophosphohydrolase: C4H11_13250.
(4) 5-(5-Phospho-D-ribosylaminoformimino)-1-(5-phosphoribosyl)-imidazole-4-carboxamide <=> N-(5'-Phospho-D-1'-ribulosylformimino)-5-amino-1-(5''-phospho-D-ribosyl)-4-imidazolecarboxamide (R04640, EC 5.3.1.16). Catalysed by phosphoribosylformimino-5-aminoimidazole carboxamide ribotide isomerase: hisA (C4H11_13240).
(5) N-(5'-Phospho-D-1'-ribulosylformimino)-5-amino-1-(5''-phospho-D-ribosyl)-4-imidazolecarboxamide => D-erythro-1-(Imidazol-4-yl)glycerol 3-phosphate. N-(5'-Phospho-D-1'-ribulosylformimino)-5-amino-1-(5''-phospho-D-ribosyl)-4-imidazolecarboxamide + L-Glutamine <=> D-erythro-1-(Imidazol-4-yl)glycerol 3-phosphate + 1-(5'-Phosphoribosyl)-5-amino-4-imidazolecarboxamide + L-Glutamate (R04558, EC 4.3.2.10). Catalysed by imidazole glycerol-phosphate synthase subunit HisF: C4H11_13245; imidazole glycerol-phosphate synthase subunit HisH: hisH (C4H11_13235).
(6) D-erythro-1-(Imidazol-4-yl)glycerol 3-phosphate => 3-(Imidazol-4-yl)-2-oxopropyl phosphate. D-erythro-1-(Imidazol-4-yl)glycerol 3-phosphate <=> 3-(Imidazol-4-yl)-2-oxopropyl phosphate + H2O (R03457, EC 4.2.1.19). Catalysed by imidazoleglycerol-phosphate dehydratase / histidinol-phosphatase: C4H11_01535.
(7) 3-(Imidazol-4-yl)-2-oxopropyl phosphate => L-Histidinol phosphate. L-Histidinol phosphate + 2-Oxoglutarate <=> 3-(Imidazol-4-yl)-2-oxopropyl phosphate + L-Glutamate (R03243, EC 2.6.1.9). Catalysed by histidinol-phosphate aminotransferase: hisC (C4H11_01530).
(8) L-Histidinol phosphate => L-Histidinol. L-Histidinol phosphate + H2O <=> L-Histidinol + Orthophosphate (R03013, EC 3.1.3.15). Catalysed by imidazoleglycerol-phosphate dehydratase / histidinol-phosphatase: C4H11_01535; histidinol-phosphatase (PHP family): C4H11_03555.
(9) L-Histidinol => L-Histidinal. L-Histidinol + NAD+ <=> L-Histidinal + NADH + H+ (R03012, EC 1.1.1.23). Catalysed by histidinol dehydrogenase: hisD (C4H11_01525).
(10) L-Histidinal => L-Histidine. L-Histidinal + H2O + NAD+ <=> L-Histidine + NADH + H+ (R01163, EC 1.1.1.23). Catalysed by histidinol dehydrogenase: hisD.

[Lysine biosynthesis, DAP dehydrogenase pathway, aspartate => lysine (module M00526, complete in this genome)]
(1) L-Aspartate => 4-Phospho-L-aspartate. ATP + L-Aspartate <=> ADP + 4-Phospho-L-aspartate (R00480, EC 2.7.2.4). Catalysed by aspartate kinase: C4H11_13260; bifunctional aspartokinase / homoserine dehydrogenase 1: C4H11_07150.
(2) 4-Phospho-L-aspartate => L-Aspartate 4-semialdehyde. L-Aspartate 4-semialdehyde + Orthophosphate + NADP+ <=> 4-Phospho-L-aspartate + NADPH + H+ (R02291, EC 1.2.1.11). Catalysed by aspartate-semialdehyde dehydrogenase: C4H11_07355.
(3) L-Aspartate 4-semialdehyde => (2S,4S)-4-Hydroxy-2,3,4,5-tetrahydrodipicolinate. L-Aspartate 4-semialdehyde + Pyruvate <=> (2S,4S)-4-Hydroxy-2,3,4,5-tetrahydrodipicolinate + H2O (R10147, EC 4.3.3.7). Catalysed by 4-hydroxy-tetrahydrodipicolinate synthase: C4H11_01880.
(4) (2S,4S)-4-Hydroxy-2,3,4,5-tetrahydrodipicolinate => 2,3,4,5-Tetrahydrodipicolinate. 2,3,4,5-Tetrahydrodipicolinate + NAD+ + H2O <=> (2S,4S)-4-Hydroxy-2,3,4,5-tetrahydrodipicolinate + NADH + H+ (R04198, EC 1.17.1.8). Catalysed by 4-hydroxy-tetrahydrodipicolinate reductase: dapB (C4H11_08960). Alternatively: 2,3,4,5-Tetrahydrodipicolinate + NADP+ + H2O <=> (2S,4S)-4-Hydroxy-2,3,4,5-tetrahydrodipicolinate + NADPH + H+ (R04199, EC 1.17.1.8). Catalysed by 4-hydroxy-tetrahydrodipicolinate reductase: dapB.
(5) 2,3,4,5-Tetrahydrodipicolinate => L-2-Amino-6-oxoheptanedioate. L-2-Amino-6-oxoheptanedioate <=> 2,3,4,5-Tetrahydrodipicolinate + H2O (R04336). Non-enzymatic.
(6) L-2-Amino-6-oxoheptanedioate => meso-2,6-Diaminoheptanedioate. meso-2,6-Diaminoheptanedioate + NADP+ + H2O <=> L-2-Amino-6-oxoheptanedioate + Ammonia + NADPH + H+ (R02755, EC 1.4.1.16). Catalysed by diaminopimelate dehydrogenase: C4H11_00340.
(7) meso-2,6-Diaminoheptanedioate => L-Lysine. meso-2,6-Diaminoheptanedioate <=> L-Lysine + CO2 (R00451, EC 4.1.1.20). Catalysed by diaminopimelate decarboxylase: lysA (C4H11_13265).

[Glycolysis, core module involving three-carbon compounds (module M00002, complete in this genome)]
(1) Glycerone phosphate <=> D-Glyceraldehyde 3-phosphate. D-Glyceraldehyde 3-phosphate <=> Glycerone phosphate (R01015, EC 5.3.1.1). Catalysed by triosephosphate isomerase (TIM): C4H11_12680.
(2) D-Glyceraldehyde 3-phosphate <=> 3-Phospho-D-glyceroyl phosphate. D-Glyceraldehyde 3-phosphate + Orthophosphate + NAD+ <=> 3-Phospho-D-glyceroyl phosphate + NADH + H+ (R01061, EC 1.2.1.12). Catalysed by glyceraldehyde 3-phosphate dehydrogenase (phosphorylating): gap (C4H11_05735).
(3) 3-Phospho-D-glyceroyl phosphate <=> 3-Phospho-D-glycerate. ATP + 3-Phospho-D-glycerate <=> ADP + 3-Phospho-D-glyceroyl phosphate (R01512, EC 2.7.2.3). Catalysed by phosphoglycerate kinase: pgk (C4H11_00110).
(4) 3-Phospho-D-glycerate <=> 2-Phospho-D-glycerate. 2-Phospho-D-glycerate <=> 3-Phospho-D-glycerate (R01518, EC 5.4.2.12). Catalysed by 2,3-bisphosphoglycerate-independent phosphoglycerate mutase: C4H11_08905; 2,3-bisphosphoglycerate-independent phosphoglycerate mutase: C4H11_07155.
(5) 2-Phospho-D-glycerate <=> Phosphoenolpyruvate. 2-Phospho-D-glycerate <=> Phosphoenolpyruvate + H2O (R00658, EC 4.2.1.11). Catalysed by enolase 1/2/3: C4H11_12570.
(6) Phosphoenolpyruvate => Pyruvate. ATP + Pyruvate <=> ADP + Phosphoenolpyruvate (R00200, EC 2.7.1.40). Catalysed by pyruvate kinase: pyk (C4H11_08190).

[Pentose phosphate pathway, non-oxidative phase, fructose-6P => ribose-5P (module M00007, complete in this genome)]
(1) D-Fructose 6-phosphate + D-Glyceraldehyde 3-phosphate <=> D-Erythrose 4-phosphate + D-Xylulose 5-phosphate (R01067, EC 2.2.1.1). Catalysed by transketolase: C4H11_02845.
(2) D-Erythrose 4-phosphate + D-Fructose 6-phosphate <=> Sedoheptulose 7-phosphate + D-Glyceraldehyde 3-phosphate. Sedoheptulose 7-phosphate + D-Glyceraldehyde 3-phosphate <=> D-Erythrose 4-phosphate + D-Fructose 6-phosphate (R08575, EC 2.2.1.2). Catalysed by transaldolase: fsa (C4H11_00600).
(3) Sedoheptulose 7-phosphate + D-Glyceraldehyde 3-phosphate <=> D-Ribose 5-phosphate + D-Xylulose 5-phosphate (R01641, EC 2.2.1.1). Catalysed by transketolase: C4H11_02845.
(4) D-Xylulose 5-phosphate <=> D-Ribulose 5-phosphate. D-Ribulose 5-phosphate <=> D-Xylulose 5-phosphate (R01529, EC 5.1.3.1). Catalysed by ribulose-phosphate 3-epimerase: rpe (C4H11_10175).
(5) D-Ribulose 5-phosphate <=> D-Ribose 5-phosphate. D-Ribose 5-phosphate <=> D-Ribulose 5-phosphate (R01056, EC 5.3.1.6). Catalysed by ribose 5-phosphate isomerase B: rpiB (C4H11_02850).

[Isoleucine biosynthesis, pyruvate => 2-oxobutanoate (module M00535, complete in this genome)]
(1) Pyruvate => (R)-2-Methylmalate. Acetyl-CoA + Pyruvate + H2O <=> (R)-2-Methylmalate + CoA (R07399, EC 2.3.3.21). Catalysed by (R)-citramalate synthase: C4H11_13820.
(2) (R)-2-Methylmalate => 2-Methylmaleate. (R)-2-Methylmalate <=> 2-Methylmaleate + H2O (R03896, EC 4.2.1.35). Catalysed by 3-isopropylmalate/(R)-2-methylmalate dehydratase large subunit: leuC (C4H11_13810); 3-isopropylmalate/(R)-2-methylmalate dehydratase small subunit: leuD (C4H11_13815).
(3) 2-Methylmaleate => D-erythro-3-Methylmalate. 2-Methylmaleate + H2O <=> D-erythro-3-Methylmalate (R03898, EC 4.2.1.35). Catalysed by 3-isopropylmalate/(R)-2-methylmalate dehydratase large subunit: leuC; 3-isopropylmalate/(R)-2-methylmalate dehydratase small subunit: leuD.
(4) D-erythro-3-Methylmalate => 2-Oxobutanoate. 2-Oxobutanoate + CO2 + NADH + H+ <=> D-erythro-3-Methylmalate + NAD+ (R00994, EC 1.1.1.85). Catalysed by 3-isopropylmalate dehydrogenase: leuB (C4H11_13825).

[Serine biosynthesis, glycerate-3P => serine (module M00020, complete in this genome)]
(1) 3-Phospho-D-glycerate <=> 3-Phosphonooxypyruvate. 3-Phospho-D-glycerate + NAD+ <=> 3-Phosphonooxypyruvate + NADH + H+ (R01513, EC 1.1.1.95). Catalysed by D-3-phosphoglycerate dehydrogenase / 2-oxoglutarate reductase: C4H11_01040.
(2) 3-Phosphonooxypyruvate <=> O-Phospho-L-serine. O-Phospho-L-serine + 2-Oxoglutarate <=> 3-Phosphonooxypyruvate + L-Glutamate (R04173, EC 2.6.1.52). Catalysed by phosphoserine aminotransferase: C4H11_01035.
(3) O-Phospho-L-serine => L-Serine. O-Phospho-L-serine + H2O <=> L-Serine + Orthophosphate (R00582, EC 3.1.3.3). Catalysed by phosphoserine phosphatase: serB (C4H11_01460).

[Proline biosynthesis, glutamate => proline (module M00015, complete in this genome)]
(1) L-Glutamate => L-Glutamyl 5-phosphate. ATP + L-Glutamate <=> ADP + L-Glutamyl 5-phosphate (R00239, EC 2.7.2.11). Catalysed by glutamate 5-kinase: proB (C4H11_08620).
(2) L-Glutamyl 5-phosphate => L-Glutamate 5-semialdehyde. L-Glutamate 5-semialdehyde + Orthophosphate + NADP+ <=> L-Glutamyl 5-phosphate + NADPH + H+ (R03313, EC 1.2.1.41). Catalysed by glutamate-5-semialdehyde dehydrogenase: C4H11_08615.
(3) L-Glutamate 5-semialdehyde => (S)-1-Pyrroline-5-carboxylate. L-Glutamate 5-semialdehyde <=> (S)-1-Pyrroline-5-carboxylate + H2O (R03314). Non-enzymatic.
(4) (S)-1-Pyrroline-5-carboxylate => L-Proline. L-Proline + NADP+ <=> (S)-1-Pyrroline-5-carboxylate + NADPH + H+ (R01251, EC 1.5.1.2). Catalysed by pyrroline-5-carboxylate reductase: proC (C4H11_07890).

[Cysteine biosynthesis, serine => cysteine (module M00021, complete in this genome)]
(1) L-Serine => O-Acetyl-L-serine. L-Serine + Acetyl-CoA <=> O-Acetyl-L-serine + CoA (R00586, EC 2.3.1.30). Catalysed by serine O-acetyltransferase: C4H11_08990.
(2) O-Acetyl-L-serine + Hydrogen sulfide => L-Cysteine. O-Acetyl-L-serine + Hydrogen sulfide <=> L-Cysteine + Acetate (R00897, EC 2.5.1.47). Catalysed by cysteine synthase: cysK (C4H11_05285).

[Methionine biosynthesis, aspartate => homoserine => methionine (module M00017, partly present)]
(1) L-Aspartate => 4-Phospho-L-aspartate. Reaction R00480 (C4H11_13260, C4H11_07150), as in step 1 of module M00526.
(2) 4-Phospho-L-aspartate => L-Aspartate 4-semialdehyde. Reaction R02291 (C4H11_07355), as in step 2 of module M00526.
(3) L-Aspartate 4-semialdehyde => L-Homoserine. L-Homoserine + NAD+ <=> L-Aspartate 4-semialdehyde + NADH + H+ (R01773, EC 1.1.1.3). Catalysed by bifunctional aspartokinase / homoserine dehydrogenase 1: C4H11_07150. Alternatively: L-Homoserine + NADP+ <=> L-Aspartate 4-semialdehyde + NADPH + H+ (R01775, EC 1.1.1.3). Catalysed by bifunctional aspartokinase / homoserine dehydrogenase 1: C4H11_07150.
(4) L-Homoserine => O-Succinyl-L-homoserine. Succinyl-CoA + L-Homoserine <=> CoA + O-Succinyl-L-homoserine (R01777, EC 2.3.1.46). Catalysed by homoserine O-succinyltransferase/O-acetyltransferase: C4H11_07065.
(5) O-Succinyl-L-homoserine => L-Cystathionine. Reaction R03260. No gene is listed for this step.
(6) From the product of step 3: L-Homoserine => O-Phospho-L-homoserine. Reaction R01771. No gene is listed for this step.
(7) O-Phospho-L-homoserine => L-Cystathionine. Reaction R13363. No gene is listed for this step.
(8) L-Cystathionine => L-Homocysteine. L-Cystathionine + H2O <=> L-Homocysteine + Ammonia + Pyruvate (R01286, EC 4.4.1.13). Catalysed by cysteine-S-conjugate beta-lyase: C4H11_13285.
(9) L-Homocysteine => L-Methionine. 5-Methyltetrahydrofolate + L-Homocysteine <=> Tetrahydrofolate + L-Methionine (R00946, EC 2.1.1.13). Catalysed by 5-methyltetrahydrofolate--homocysteine methyltransferase: metH (C4H11_02495).

[Arginine biosynthesis, glutamate => acetylcitrulline => arginine (module M00845, partly present)]
(1) L-Glutamate => N-Acetyl-L-glutamate. Reaction R00259. No gene is listed for this step.
(2) N-Acetyl-L-glutamate => N-Acetyl-L-glutamate 5-phosphate. ATP + N-Acetyl-L-glutamate <=> ADP + N-Acetyl-L-glutamate 5-phosphate (R02649, EC 2.7.2.8). Catalysed by acetylglutamate kinase: argB (C4H11_08780).
(3) N-Acetyl-L-glutamate 5-phosphate => N-Acetyl-L-glutamate 5-semialdehyde. N-Acetyl-L-glutamate 5-semialdehyde + Orthophosphate + NADP+ <=> N-Acetyl-L-glutamate 5-phosphate + NADPH + H+ (R03443, EC 1.2.1.38). Catalysed by N-acetyl-gamma-glutamyl-phosphate reductase: C4H11_09040.
(4) N-Acetyl-L-glutamate 5-semialdehyde => N-Acetylornithine. N-Acetylornithine + 2-Oxoglutarate <=> N-Acetyl-L-glutamate 5-semialdehyde + L-Glutamate (R02283, EC 2.6.1.11). Catalysed by acetylornithine/N-succinyldiaminopimelate aminotransferase: C4H11_09035.
(5) N-Acetylornithine + Carbamoyl phosphate => N-Acetyl-L-citrulline. Reaction R07245. No gene is listed for this step.
(6) N-Acetyl-L-citrulline => L-Citrulline. N-Acetyl-L-citrulline + H2O <=> Acetate + L-Citrulline (R09107, EC 3.5.1.16). Catalysed by acetylornithine deacetylase: C4H11_07285.
(7) L-Citrulline + L-Aspartate => N-(L-Arginino)succinate. ATP + L-Citrulline + L-Aspartate <=> AMP + Diphosphate + N-(L-Arginino)succinate (R01954, EC 6.3.4.5). Catalysed by argininosuccinate synthase: C4H11_09045.
(8) N-(L-Arginino)succinate => L-Arginine + Fumarate. N-(L-Arginino)succinate <=> Fumarate + L-Arginine (R01086, EC 4.3.2.1). Catalysed by argininosuccinate lyase: argH (C4H11_09845).

[Shikimate pathway, phosphoenolpyruvate + erythrose-4P => chorismate (module M00022, partly present)]
(1) Phosphoenolpyruvate + D-Erythrose 4-phosphate => 2-Dehydro-3-deoxy-D-arabino-heptonate 7-phosphate. Reaction R01826. No gene is listed for this step.
(2) 2-Dehydro-3-deoxy-D-arabino-heptonate 7-phosphate => 3-Dehydroquinate. 2-Dehydro-3-deoxy-D-arabino-heptonate 7-phosphate <=> 3-Dehydroquinate + Orthophosphate (R03083, EC 4.2.3.4). Catalysed by 3-dehydroquinate synthase: aroB (C4H11_04045).
(3) 3-Dehydroquinate => 3-Dehydroshikimate. 3-Dehydroquinate <=> 3-Dehydroshikimate + H2O (R03084, EC 4.2.1.10). Catalysed by 3-dehydroquinate dehydratase II: aroQ (C4H11_08185).
(4) 3-Dehydroshikimate => Shikimate. Reaction R02413. No gene is listed for this step.
(5) Shikimate => Shikimate 3-phosphate. ATP + Shikimate <=> ADP + Shikimate 3-phosphate (R02412, EC 2.7.1.71). Catalysed by shikimate kinase: C4H11_08770.
(6) Shikimate 3-phosphate => 5-O-(1-Carboxyvinyl)-3-phosphoshikimate. Phosphoenolpyruvate + Shikimate 3-phosphate <=> Orthophosphate + 5-O-(1-Carboxyvinyl)-3-phosphoshikimate (R03460, EC 2.5.1.19). Catalysed by 3-phosphoshikimate 1-carboxyvinyltransferase: C4H11_12445.
(7) 5-O-(1-Carboxyvinyl)-3-phosphoshikimate => Chorismate. 5-O-(1-Carboxyvinyl)-3-phosphoshikimate <=> Chorismate + Orthophosphate (R01714, EC 4.2.3.5). Catalysed by chorismate synthase: C4H11_04280.

[Phenylalanine biosynthesis, chorismate => phenylpyruvate => phenylalanine (module M00024, partly present)]
(1) Chorismate <=> Prephenate (R01715, EC 5.4.99.5). Catalysed by chorismate mutase: C4H11_13170.
(2) Prephenate => Phenylpyruvate. Prephenate <=> Phenylpyruvate + H2O + CO2 (R01373, EC 4.2.1.51). Catalysed by prephenate dehydratase: C4H11_13180.
(3) Phenylpyruvate => L-Phenylalanine. L-Phenylalanine + 2-Oxoglutarate <=> Phenylpyruvate + L-Glutamate (R00694, EC 2.6.1.1, 2.6.1.9). Catalysed by aspartate aminotransferase: C4H11_04605, C4H11_11025; histidinol-phosphate aminotransferase: hisC.

[Cysteine biosynthesis, methionine => cysteine (module M00609, partly present)]
(1) L-Methionine => S-Adenosyl-L-methionine. Orthophosphate + Diphosphate + S-Adenosyl-L-methionine <=> ATP + L-Methionine + H2O (R00177, EC 2.5.1.6). Catalysed by S-adenosylmethionine synthetase: C4H11_07815.
(2) S-Adenosyl-L-methionine => S-Adenosyl-L-homocysteine. Reaction R10404. No gene is listed for this step.
(3) S-Adenosyl-L-homocysteine => S-Ribosyl-L-homocysteine. S-Adenosyl-L-homocysteine + H2O <=> S-Ribosyl-L-homocysteine + Adenine (R00194, EC 3.2.2.9). Catalysed by adenosylhomocysteine nucleosidase: C4H11_08215.
(4) S-Ribosyl-L-homocysteine => L-Homocysteine. S-Ribosyl-L-homocysteine <=> (S)-4,5-Dihydroxypentane-2,3-dione + L-Homocysteine (R01291, EC 4.4.1.21). Catalysed by S-ribosylhomocysteine lyase: C4H11_08220.
(5) L-Homocysteine => L-Cystathionine. Reaction R10305. No gene is listed for this step.
(6) L-Cystathionine => L-Cysteine. Reaction R01001. No gene is listed for this step.

[Formaldehyde assimilation, ribulose monophosphate pathway (module M00345, partly present)]
(1) D-Ribulose 5-phosphate + Formaldehyde <=> D-arabino-Hex-3-ulose 6-phosphate. Reaction R05338. No gene is listed for this step.
(2) D-arabino-Hex-3-ulose 6-phosphate <=> D-Fructose 6-phosphate. Reaction R05339. No gene is listed for this step.
(3) D-Fructose 6-phosphate <=> D-Fructose 1,6-bisphosphate. ATP + D-Fructose 6-phosphate <=> ADP + D-Fructose 1,6-bisphosphate (R00756, EC 2.7.1.11). Catalysed by 6-phosphofructokinase 1: pfkA (C4H11_05445); ATP-dependent phosphofructokinase / diphosphate-dependent phosphofructokinase: C4H11_07965.
(4) D-Fructose 1,6-bisphosphate <=> D-Glyceraldehyde 3-phosphate. D-Fructose 1,6-bisphosphate <=> Glycerone phosphate + D-Glyceraldehyde 3-phosphate (R01068, EC 4.1.2.13). Catalysed by fructose-bisphosphate aldolase, class II: fba (C4H11_04585).

[Further reactions]
N-Succinyl-2-L-amino-6-oxoheptanedioate => N-Succinyl-LL-2,6-diaminoheptanedioate. N-Succinyl-LL-2,6-diaminoheptanedioate + 2-Oxoglutarate <=> N-Succinyl-2-L-amino-6-oxoheptanedioate + L-Glutamate (R04475, EC 2.6.1.17). Catalysed by acetylornithine/N-succinyldiaminopimelate aminotransferase: C4H11_09035.
2,3,4,5-Tetrahydrodipicolinate => LL-2,6-Diaminoheptanedioate. LL-2,6-Diaminoheptanedioate + 2-Oxoglutarate <=> 2,3,4,5-Tetrahydrodipicolinate + L-Glutamate + H2O (R07613, EC 2.6.1.83). Catalysed by LL-diaminopimelate aminotransferase: C4H11_13175.
Chorismate => Anthranilate. Chorismate + Ammonia <=> Anthranilate + Pyruvate + H2O (R00985, EC 4.1.3.27). Catalysed by anthranilate synthase component II: C4H11_02920.
Chorismate => Anthranilate. Chorismate + L-Glutamine <=> Anthranilate + Pyruvate + L-Glutamate (R00986, EC 4.1.3.27). Catalysed by anthranilate synthase component II: C4H11_02920.
Indoleglycerol phosphate => L-Tryptophan. L-Serine + Indoleglycerol phosphate <=> L-Tryptophan + D-Glyceraldehyde 3-phosphate + H2O (R02722, EC 4.2.1.20). Catalysed by tryptophan synthase beta chain: C4H11_01795.
N-Acetylornithine => L-Ornithine. N-Acetylornithine + H2O <=> Acetate + L-Ornithine (R00669, EC 3.5.1.16). Catalysed by acetylornithine deacetylase: C4H11_07285.
O-Phospho-L-homoserine => L-Threonine. O-Phospho-L-homoserine + H2O <=> L-Threonine + Orthophosphate (R01466, EC 4.2.3.1). Catalysed by threonine synthase: C4H11_07160.
3-(4-Hydroxyphenyl)pyruvate => L-Tyrosine. L-Tyrosine + 2-Oxoglutarate <=> 3-(4-Hydroxyphenyl)pyruvate + L-Glutamate (R00734, EC 2.6.1.1, 2.6.1.9). Catalysed by aspartate aminotransferase: C4H11_04605, C4H11_11025; histidinol-phosphate aminotransferase: hisC.
L-Arogenate => L-Phenylalanine. L-Arogenate <=> L-Phenylalanine + H2O + CO2 (R00691, EC 4.2.1.51). Catalysed by prephenate dehydratase: C4H11_13180.
D-Ribose 5-phosphate => 5-Phospho-alpha-D-ribose 1-diphosphate. ATP + D-Ribose 5-phosphate <=> AMP + 5-Phospho-alpha-D-ribose 1-diphosphate (R01049, EC 2.7.6.1). Catalysed by ribose-phosphate pyrophosphokinase: C4H11_01665.
Pyruvate => Oxaloacetate. ATP + Pyruvate + HCO3- <=> ADP + Orthophosphate + Oxaloacetate (R00344, EC 6.4.1.1). Catalysed by pyruvate carboxylase subunit B: C4H11_03660.
3-Methyl-2-oxobutanoic acid => alpha-Isopropylmalate. alpha-Isopropylmalate + CoA <=> Acetyl-CoA + 3-Methyl-2-oxobutanoic acid + H2O (R01213, EC 2.3.3.13). Catalysed by 2-isopropylmalate synthase: C4H11_13805.
alpha-Isopropylmalate => (2R,3S)-3-Isopropylmalate. (2R,3S)-3-Isopropylmalate <=> alpha-Isopropylmalate (R10170, EC 4.2.1.33). Catalysed by 3-isopropylmalate/(R)-2-methylmalate dehydratase large subunit: leuC; 3-isopropylmalate/(R)-2-methylmalate dehydratase small subunit: leuD.
(2R,3S)-3-Isopropylmalate => 4-Methyl-2-oxopentanoate. (2R,3S)-3-Isopropylmalate + NAD+ <=> 4-Methyl-2-oxopentanoate + CO2 + NADH + H+ (R10052, EC 1.1.1.85). Catalysed by 3-isopropylmalate dehydrogenase: leuB.
L-Aspartate <=> Oxaloacetate. L-Aspartate + 2-Oxoglutarate <=> Oxaloacetate + L-Glutamate (R00355, EC 2.6.1.1). Catalysed by aspartate aminotransferase: C4H11_04605, C4H11_11025.
L-Aspartate => L-Asparagine. ATP + L-Aspartate + Ammonia <=> AMP + Diphosphate + L-Asparagine (R00483, EC 6.3.1.1). Catalysed by aspartate--ammonia ligase: C4H11_10930.
L-Aspartate => L-Asparagine. ATP + L-Aspartate + L-Glutamine + H2O <=> AMP + Diphosphate + L-Asparagine + L-Glutamate (R00578, EC 6.3.5.4). Catalysed by asparagine synthase (glutamine-hydrolysing): C4H11_03000.
L-Glutamate => L-Glutamine. ATP + L-Glutamate + Ammonia <=> ADP + Orthophosphate + L-Glutamine (R00253, EC 6.3.1.2). Catalysed by glutamine synthetase: C4H11_02435, C4H11_11760.
L-Glutamine => L-Glutamate. 2 L-Glutamate + NADP+ <=> L-Glutamine + 2-Oxoglutarate + NADPH + H+ (R00114, EC 1.4.1.13). Catalysed by glutamate synthase (NADPH) small chain: gltA (C4H11_05660).
Glycine <=> L-Serine. 5,10-Methylenetetrahydrofolate + Glycine + H2O <=> Tetrahydrofolate + L-Serine (R00945, EC 2.1.2.1). Catalysed by glycine hydroxymethyltransferase: glyA (C4H11_00700).
L-Serine => Pyruvate. L-Serine <=> Pyruvate + Ammonia (R00220, EC 4.3.1.17). Catalysed by L-serine dehydratase: C4H11_02340.
(S)-1-Pyrroline-5-carboxylate => L-Proline. L-Proline + NAD+ <=> (S)-1-Pyrroline-5-carboxylate + NADH + H+ (R01248, EC 1.5.1.2). Catalysed by pyrroline-5-carboxylate reductase: proC.
O-Phospho-L-serine => L-Cysteine. O-Phospho-L-serine + Hydrogen sulfide <=> L-Cysteine + Orthophosphate (R07274, EC 2.5.1.47). Catalysed by cysteine synthase: cysK.
L-Histidinol => L-Histidine. L-Histidinol + 2 NAD+ + H2O <=> L-Histidine + 2 NADH + 2 H+ (R01158, EC 1.1.1.23). Catalysed by histidinol dehydrogenase: hisD.
L-Leucine <=> 4-Methyl-2-oxopentanoate. L-Leucine + 2-Oxoglutarate <=> 4-Methyl-2-oxopentanoate + L-Glutamate (R01090, EC 2.6.1.42). Catalysed by branched-chain amino acid aminotransferase: C4H11_06335.

[Modules complete in this genome]
Lysine biosynthesis, DAP dehydrogenase pathway, aspartate => lysine (M00526)
Valine/isoleucine biosynthesis, pyruvate => valine / 2-oxobutanoate => isoleucine (M00019)
Serine biosynthesis, glycerate-3P => serine (M00020)
Cysteine biosynthesis, serine => cysteine (M00021)
Histidine biosynthesis, PRPP => histidine (M00026)
Glycolysis, core module involving three-carbon compounds (M00002)
PRPP biosynthesis, ribose-5P => PRPP (M00005)
Pentose phosphate pathway, non-oxidative phase, fructose-6P => ribose-5P (M00007)
Proline biosynthesis, glutamate => proline (M00015)
Isoleucine biosynthesis, pyruvate => 2-oxobutanoate (M00535)
Leucine biosynthesis, 2-oxoisovalerate => 2-oxoisocaproate (M00432)
